Fatty acid oxidation in Salmonella enterica subsp enterica serovar Newport str Shandong 3
Subsystem of AGORA2 Salmonella enterica subsp enterica serovar Newport str Shandong 3, a genome-scale metabolic model of Salmonella enterica subsp enterica serovar Newport str Shandong 3, version 2.01. It holds 21 reactions and 19 genes.

1. acetyl-CoA C-acyltransferase (butanoyl-CoA) (r) (ACACT2r), EC 2.3.1.16
   Acetyl-CoA + Butanoyl-CoA ⇌ 3-Oxohexanoyl-CoA + CoA  (cytosol)
   Genes: (WP_000438778.1 or G207_RS38405 or G207_RS45440 or WP_001248130.1) or (G207_RS32140 or G207_RS45440 or WP_000665984.1 or G207_RS38405)
   MetaNetX MNXR343

2. acetyl-CoA C-acyltransferase (hexanoyl-CoA) (r) (ACACT3r), EC 2.3.1.16
   Acetyl-CoA + Hexanoyl-CoA (n-C6:0CoA) ⇌ 3-Oxooctanoyl-CoA + CoA  (cytosol)
   Genes: WP_000438778.1 or G207_RS38405 or G207_RS45440 or WP_001248130.1
   MetaNetX MNXR344

3. acetyl-CoA C-acyltransferase (octanoyl-CoA) (r) (ACACT4r), EC 2.3.1.16
   Acetyl-CoA + Octanoyl-CoA (n-C8:0CoA) ⇌ 3-Oxodecanoyl-CoA + CoA  (cytosol)
   Genes: G207_RS45440 or WP_001248130.1 or WP_000438778.1 or G207_RS38405
   MetaNetX MNXR345

4. acetyl-CoA C-acyltransferase (decanoyl-CoA) (r) (ACACT5r), EC 2.3.1.16
   Acetyl-CoA + Decanoyl-CoA (n-C10:0CoA) ⇌ 3-Oxododecanoyl-CoA + CoA  (cytosol)
   Genes: WP_001248130.1 or G207_RS45440 or WP_000438778.1 or G207_RS38405
   MetaNetX MNXR346

5. acetyl-CoA C-acyltransferase (dodecanoyl-CoA) (r) (ACACT6r), EC 2.3.1.16
   Acetyl-CoA + Dodecanoyl-CoA (n-C12:0CoA) ⇌ 3-Oxotetradecanoyl-CoA + CoA  (cytosol)
   Genes: WP_001248130.1 or G207_RS45440 or G207_RS38405 or WP_000438778.1
   MetaNetX MNXR347

6. acetyl-CoA C-acyltransferase (tetradecanoyl-CoA) (r) (ACACT7r), EC 2.3.1.16
   Acetyl-CoA + Tetradecanoyl-CoA (n-C14:0CoA) ⇌ 3-oxopalmitoyl-CoA(4-) + CoA  (cytosol)
   Genes: G207_RS45440 or WP_001248130.1 or G207_RS38405 or WP_000438778.1
   MetaNetX MNXR348

7. O-Acylcarnitine acylhydrolase (ACAH)
   H2O + O-Acylcarnitine ⇌ R total + L-Carnitine + H+  (cytosol)
   Genes: WP_000815468.1 or G207_RS30180

8. crotonobetainyl-CoA: carnitine CoA transferase (CRNCBCT), EC 2.8.3.21
   L-Carnitine + crotonobetainyl-CoA ⇌ L-Carnitinyl-CoA + crotonobetaine  (cytosol)
   Genes: G207_RS41260
   MetaNetX MNXR94174

9. Butyrobetainyl-CoA conversion to crotonobetainyl-CoA (BBTCOAOX)
   gamma-butyrobetainyl-CoA + NAD+ ⇌ crotonobetainyl-CoA + H+ + NADH  (cytosol)

10. Acylcoa Hydrolase, Cis, Cis-11, 14-Eicosadienoyl Coenzyme A (CE4843HYDc)
   cis,cis-11,14-eicosadienoyl-CoA + H2O → CoA + Cis,Cis-11,14-Eicosadienoic Acid + H+  (cytosol)
   Genes: G207_RS43790 or WP_000425488.1

11. (13Z,16Z)-Docosadi-13,16-enoyl-CoA hydrolase (DCOAH)
   (13Z,16Z)-Docosadi-13,16-enoyl-CoA + H2O ⇌ CoA + 13,16-Docosadienoic acid + 2 H+  (cytosol)
   Genes: WP_000425488.1 or G207_RS43790

12. fatty-acyl-ACP hydrolase (FA80ACPHi), EC 3.1.2.21
   H2O + Octanoyl-ACP (n-C8:0ACP) → acyl carrier protein + H+ + octanoate (n-C8:0)  (cytosol)
   Genes: WP_000425488.1 or G207_RS43790
   MetaNetX MNXR82687

13. Acetyl Coenzyme A Acp Transacylase (ACOATA), EC 2.3.1.38
   acyl carrier protein + Acetyl-CoA ⇌ Acetyl-ACP + CoA  (cytosol)
   Genes: G207_RS28365 and G207_RS28345
   MetaNetX MNXR35617

14. fatty-acyl-ACP hydrolase (FAACPH)
   Decanoyl-ACP (n-C10:0ACP) + H2O ⇌ acyl carrier protein + caprate + H+  (cytosol)
   Genes: G207_RS43790 or WP_000425488.1

15. Malonyl Coenzyme A-Acp Transacylase (MCOATA), EC 2.3.1.85
   acyl carrier protein + Malonyl-CoA ⇌ CoA + Malonyl-[acyl-carrier protein]  (cytosol)
   Genes: G207_RS28360
   MetaNetX MNXR35619

16. (3S)-3-Hydroxyacyl-CoA:NAD+ oxidoreductase (HACLCOAOR)
   (S)-3-Hydroxyacyl-CoA + NAD+ ⇌ 3-Oxoacyl-CoA + H+ + NADH  (cytosol)
   Genes: G207_RS38400 or G207_RS45445

17. Palmitoyl Coenzyme A Hydrolase (HMR_0366), EC 3.1.2.2
   clupanodonyl CoA + H2O → clupanodonic acid + CoA + H+  (cytosol)
   Genes: G207_RS43790 or WP_000425488.1

18. Palmitoyl Coenzyme A Hydrolase (HMR_0382), EC 3.1.2.2
   11Z,14Z,17Z-Eicosatrienoyl Coenzyme A + H2O → 11,14,17-Eicosatrienoic acid + CoA + H+  (cytosol)
   Genes: WP_000425488.1 or G207_RS43790

19. Palmitoyl Coenzyme A Hydrolase (HMR_0414), EC 3.1.2.2
   adrenyl coenzyme A + H2O → adrenic acid + CoA + H+  (cytosol)
   Genes: G207_RS43790 or WP_000425488.1

20. Palmitoyl-CoA:retinol O-acyltransferase (PCOAAT)
   O2 + Palmitoyl-CoA (n-C16:0CoA) + All-trans-Retinol → Retinyl Palmitate + CoA + H2O  (cytosol)
   Genes: WP_000086692.1 or G207_RS38145

21. (5-Glutamyl)-Peptide:Amino-Acid 5-Glutamyltransferase Arachidonic Acid Metabolism (r0641), EC 3.4.19.14
   H2O + leukotriene C4(2-) ⇌ L-glutamate + Leukotriene D4  (cytosol)
   Genes: WP_001113067.1
   MetaNetX MNXR100134

Genes: WP_000438778.1, G207_RS38405, G207_RS45440, WP_001248130.1, G207_RS32140, WP_000665984.1, WP_000815468.1, G207_RS30180, G207_RS28365, G207_RS28345, G207_RS43790, WP_000425488.1, G207_RS41260, G207_RS38400, G207_RS45445, G207_RS28360, WP_000086692.1, G207_RS38145, WP_001113067.1